Path2Models BMID000000141078: Insect hormone biosynthesis
Organism: Sanguibacter keddieii (strain ATCC 51767 / DSM 10542 / NCFB 3025 / ST-74)
1 reaction.
The model assigns no subsystems; reactions are grouped by the KEGG pathway of their KEGG reaction, so a group may be only a fragment of its pathway. Arrows are two-way because the pipeline did not curate directions.

- H(+) + (2E,6E)-farnesal + NADPH <=> (2E,6E)-farnesol + NADP(+) in the intracellular. 2-trans,6-trans-farnesol:NADP+ 1-oxidoreductase (EC 1.1.1.216), no gene assigned.